Organism: Bos taurus
Category: Metabolic

## Description
A triglyceride (TG, triacylglycerol, TAG, or triacylglyceride) is an ester derived from glycerol and three fatty acids. Triglycerides are the main constituents of body fat in humans and other animals, as well as vegetable fat. They are also present in the blood to enable the bidirectional transference of adipose fat and blood glucose from the liver, and are a major component of human skin oils (Wikipedia). De novo biosynthesis of triglycerides is also known as the phosphatidic acid pathway, and it is mainly associated with the liver and adipose tissue. All membrane-localized enzymes are coloured dark green in the image. First, dihydroxyacetone phosphate (or glycerone phosphate) from glycolysis is used by the cytosolic enzyme glycerol-3-phosphate dehydrogenase [NAD(+)] to synthesize sn-glycerol 3-phosphate. Second, the mitochondrial outer membrane enzyme glycerol-3-phosphate acyltransferase esterifies an acyl-group to the sn-1 position of sn-glycerol 3-phosphate to form 1-acyl-sn-glycerol 3-phosphate (lysophosphatidic acid or LPA). The next three steps are localized to the endoplasmic reticulum membrane. The enzyme 1-acyl-sn-glycerol-3-phosphate acyltransferase converts LPA into phosphatidic acid (1,2-diacyl-sn-glycerol 3-phosphate) by esterifying an acyl-group to the sn-2 position of the glycerol backbone. Next, magnesium-dependent phosphatidate phosphatase catalyzes the conversion of phosphatidic acid into diacylglycerol. Last, the enzyme diacylglycerol O-acyltransferase synthesizes triacylglycerol from diacylglycerol and a fatty acyl-CoA.

## Proteins
Glycerol-3-phosphate dehydrogenase [NAD(+)], cytoplasmic (GPD1, Q5EA88); Dihydroxyacetone phosphate acyltransferase (GNPAT, A4IF87); Lipin 1 (LPIN1, E1BPE8); Diacylglycerol O-acyltransferase 1 (DGAT1, Q8MK44); 1-acyl-sn-glycerol-3-phosphate acyltransferase alpha (AGPAT1, Q95JH2)

## Metabolites
Coenzyme A; DG(18:4(6Z,9Z,12Z,15Z)/20:3(5Z,8Z,11Z)/0:0); Dihydroxyacetone phosphate; Docosadienoyl-CoA; Glycerol 3-phosphate; Hydrogen Ion; LPA(18:4(6Z,9Z,12Z,15Z)/0:0); Meadoyl-CoA; NAD; NADH; PA(18:4(6Z,9Z,12Z,15Z)/20:3(5Z,8Z,11Z)); Phosphate; Stearidonoyl-CoA; TG(18:4(6Z,9Z,12Z,15Z)/20:3(5Z,8Z,11Z)/22:2(13Z,16Z)); Water

## Steps
1. NADH + Dihydroxyacetone phosphate + Hydrogen Ion => NAD + Glycerol 3-phosphate; catalyst: Glycerol-3-phosphate dehydrogenase [NAD(+)], cytoplasmic (GPD1)
2. Glycerol 3-phosphate + Stearidonoyl-CoA => Coenzyme A + LPA(18:4(6Z,9Z,12Z,15Z)/0:0); catalyst: Dihydroxyacetone phosphate acyltransferase (GNPAT)
3. Transport: LPA(18:4(6Z,9Z,12Z,15Z)/0:0) [Mitochondrial Outer Membrane] => LPA(18:4(6Z,9Z,12Z,15Z)/0:0) [Endoplasmic Reticulum Membrane]
4. LPA(18:4(6Z,9Z,12Z,15Z)/0:0) + Meadoyl-CoA => Coenzyme A + PA(18:4(6Z,9Z,12Z,15Z)/20:3(5Z,8Z,11Z)); catalyst: 1-acyl-sn-glycerol-3-phosphate acyltransferase alpha (AGPAT1)
5. Water + PA(18:4(6Z,9Z,12Z,15Z)/20:3(5Z,8Z,11Z)) => DG(18:4(6Z,9Z,12Z,15Z)/20:3(5Z,8Z,11Z)/0:0) + Phosphate; catalyst: Lipin 1 (LPIN1)
6. DG(18:4(6Z,9Z,12Z,15Z)/20:3(5Z,8Z,11Z)/0:0) + Docosadienoyl-CoA => Coenzyme A + TG(18:4(6Z,9Z,12Z,15Z)/20:3(5Z,8Z,11Z)/22:2(13Z,16Z)); catalyst: Diacylglycerol O-acyltransferase 1 (DGAT1)

## Linked pathways
Glycolysis via Dihydroxyacetone phosphate

Pathway: De Novo Triacylglycerol Biosynthesis TG(18:4(6Z,9Z,12Z,15Z)/20:3(5Z,8Z,11Z)/22:2(13Z,16Z)) (SMP0076084, PW077100)